One subsystem of model_spneumoniaeR6 (BioSystemsUM/BioISO), a genome-scale metabolic model of an organism or community that the file does not name: 11 reactions and 15 genes.

reaction | equation | compartment | EC | gene rule | PMID
ATP+L-Aspartate=>ADP+4-Phospho-L-aspartate | L-Aspartate + ATP -> 4-Phospho-L-aspartate + ADP | cytoplasmic | 2.7.2.4 | lysC | -
4-Phospho-L-aspartate+NADPH+H+=>L-Aspartate4-semialdehyde+Orthophosphate+NADP+ | H+ + 4-Phospho-L-aspartate + NADPH -> NADP+ + L-Aspartate 4-semialdehyde + Orthophosphate | cytoplasmic | 1.2.1.11 | asd | -
L-Aspartate4-semialdehyde+NADPH+H+=>L-Homoserine+NADP+ | H+ + L-Aspartate 4-semialdehyde + NADPH -> L-Homoserine + NADP+ | cytoplasmic | 1.1.1.3 | hom | -
ATP+L-Homoserine=>ADP+O-Phospho-L-homoserine | L-Homoserine + ATP -> O-Phospho-L-homoserine + ADP | cytoplasmic | 2.7.1.39 | thrB | -
O-Phospho-L-homoserine+H2O=>L-Threonine+Orthophosphate | H2O + O-Phospho-L-homoserine -> Orthophosphate + L-Threonine | cytoplasmic | 4.2.3.1 | thrC | -
L-Threonine=>2-Oxobutanoate+NH3 | L-Threonine -> NH3 + 2-Oxobutanoate | cytoplasmic | 4.3.1.19 | ilvA | -
L-Aspartate4-semialdehyde+NADH+H+=>L-Homoserine+NAD+ | NADH + H+ + L-Aspartate 4-semialdehyde -> L-Homoserine + NAD+ | cytoplasmic | 1.1.1.3 | hom | -
5,10-Methylenetetrahydrofolate+Glycine+H2O=>Tetrahydrofolate+L-Serine | H2O + 5,10-Methylenetetrahydrofolate + Glycine -> Tetrahydrofolate + L-Serine | cytoplasmic | 2.1.2.1 | glyA | -
L-Serine=>Pyruvate+NH3 | L-Serine -> NH3 + Pyruvate | cytoplasmic | 4.3.1.17, 4.3.1.19 | spr0404 or spr0410 or sdaB or sdaA or ilvA | -
L-Serine+Indoleglycerolphosphate=>L-Tryptophan+D-Glyceraldehyde3-phosphate+H2O | Indoleglycerol phosphate + L-Serine -> H2O + L-Tryptophan + D-Glyceraldehyde 3-phosphate | cytoplasmic | 4.2.1.20 | (trpA and trpB) or trpB | -
2-Phospho-D-glycerate<=>3-Phospho-D-glycerate | 2-Phospho-D-glycerate <-> 3-Phospho-D-glycerate | cytoplasmic | 5.4.2.1 | gpmB or gpmB or gpmA | -

Genes: thrB, lysC, thrC, asd, glyA, hom, ilvA, spr0404, spr0410, sdaB, sdaA, gpmB, gpmA, trpA, trpB

Subsystem: Glycine, serine and threonine metabolism